Methane metabolism in Streptococcus agalactiae serotype Ia (strain ATCC 27591 / A909 / CDC SS700)
Subsystem of Path2Models BMID000000140256, a genome-scale metabolic model of Streptococcus agalactiae serotype Ia (strain ATCC 27591 / A909 / CDC SS700). It holds 21 reactions and 37 genes.
The model assigns no subsystems; reactions are grouped by the KEGG pathway of their KEGG reaction, so a group may be only a fragment of its pathway. Arrows are two-way because the pipeline did not curate directions.

reaction | equation | compartment | EC | gene rule | PMID
MNXR2184_i: D-fructose-1,6-bisphosphate D-glyceraldehyde-3-phosphate-lyase (glycerone-phosphate-forming) | D-fructofuranose 1,6-bisphosphate(4-) <=> D-glyceraldehyde 3-phosphate + glycerone phosphate | intracellular | 4.1.2.13 | SAK_0178 or MetaCyc_GHD7_178_MONOMER | -
MNXR1537_i: ATP:glycerone phosphotransferase | H(+) + ADP + glycerone phosphate <=> ATP + glycerone | intracellular | 2.7.1.29 | SAK_1662 or SAK_1663 or MetaCyc_GHD7_1663_MONOMER | -
MNXR39694_i: ATP:D-fructose-6-phosphate 1-phosphotransferase | H(+) + D-fructofuranose 1,6-bisphosphate(4-) + ADP <=> ATP + beta-D-fructofuranose 6-phosphate(2-) | intracellular | 2.7.1.11 | SAK_1036 or SAK_0666 or MetaCyc_GHD7_1037_MONOMER | -
MNXR39683_i: D-Fructose-1,6-bisphosphate 1-phosphohydrolase | H2O + D-fructofuranose 1,6-bisphosphate(4-) <=> beta-D-fructofuranose 6-phosphate(2-) + phosphate | intracellular | 3.1.3.11 | SAK_0666 or SAK_1036 or MetaCyc_GHD7_666_MONOMER | -
MNXR4486_i: O-phospho-L-serine phosphohydrolase | H2O + O-phospho-L-serine <=> L-serine + phosphate | intracellular | 3.1.3.2, 3.1.3.26, 3.1.3.3, 3.1.3.8 | SAK_0710 or MetaCyc_GHD7_711_MONOMER | -
MNXR2619_i: 5,10-Methylenetetrahydrofolate:glycine hydroxymethyltransferase | (6R)-5,10-methylenetetrahydrofolate + H2O + glycine <=> L-serine + (6S)-5,6,7,8-tetrahydrofolate | intracellular | 2.1.2.1 | SAK_1160 or MetaCyc_GHD7_1161_MONOMER | -
MNXR18595_i: 5,10-methylenetetrahydromethanopterin:glycine hydroxymethyltransferase | H2O + glycine + 5,10-methylenetetrahydromethanopterin(3-) <=> L-serine + 5,6,7,8-tetrahydromethanopterin(3-) | intracellular | 2.1.2.-, 2.1.2.1 | SAK_1160 | -
MNXR5465_i: L-Serine:glyoxylate aminotransferase | L-serine + glyoxylate <=> glycine + 3-hydroxypyruvate | intracellular | 2.6.1.45 | SAK_1160 | -
MNXR4502_i: acetyl-CoA:phosphate acetyltransferase | CoA + acetyl phosphate(2-) <=> acetyl-CoA(4-) + phosphate | intracellular | 2.3.1.8 | SAK_1177 or MetaCyc_GHD7_1178_MONOMER | -
MNXR56605_i: pyruvate:ferredoxin 2-oxidoreductase (CoA-acetylating) | H(+) + CO(2) + reduced ferredoxin + acetyl-CoA(4-) <=> CoA + oxidized ferredoxin + pyruvate | intracellular | 1.2.7.-, 1.2.7.1 | SAK_0401 or SAK_1001 or SAK_1002 or SAK_1003 or SAK_1004 or SAK_1735 | -
MNXR4414_i: ATP:pyruvate,water phosphotransferase | H2O + pyruvate + ATP <=> 2 H(+) + AMP + phosphoenolpyruvate + phosphate | intracellular | 2.7.9.2 | SAK_1037 | -
MNXR1898_i: 2-phospho-D-glycerate hydro-lyase (phosphoenolpyruvate-forming) | H2O + phosphoenolpyruvate <=> 2-phospho-D-glycerate | intracellular | 4.2.1.11 | SAK_0713 or MetaCyc_GHD7_714_MONOMER | -
MNXR4195_i: 2-Phospho-D-glycerate 2,3-phosphomutase | 3-phospho-D-glycerate <=> 2-phospho-D-glycerate | intracellular | 5.4.2.1, 5.4.2.4 | SAK_0142 or SAK_0878 or SAK_0889 or MetaCyc_GHD7_142_MONOMER or MetaCyc_GHD7_879_MONOMER or MetaCyc_GHD7_890_MONOMER | -
MNXR4381_i: phosphate:oxaloacetate carboxy-lyase (adding phosphate;phosphoenolpyruvate-forming) | H(+) + oxaloacetate + phosphate <=> CO(2) + H2O + phosphoenolpyruvate | intracellular | 4.1.1.31 | SAK_0885 | -
MNXR2200_i: Formate:NAD+ oxidoreductase | formate + NAD(+) <=> NADH(2-) + CO(2) | intracellular | 1.2.1.2 | - | -
MNXR4184_i: 3-Phospho-D-glycerate:NAD+ 2-oxidoreductase | H(+) + NADH(2-) + 3-phospho-hydroxypyruvate <=> 3-phospho-D-glycerate + NAD(+) | intracellular | 1.1.1.95 | SAK_1584 or MetaCyc_GHD7_1585_MONOMER | -
MNXR3464_i: (S)-malate:NAD+ oxidoreductase | H(+) + NADH(2-) + oxaloacetate <=> NAD(+) + (S)-malate | intracellular | 1.1.1.299, 1.1.1.37, 1.1.1.38 | MetaCyc_GHD7_1055_MONOMER | -
MNXR453_i: Acetate:CoA ligase (AMP-forming) | diphosphate(3-) + AMP + acetyl-CoA(4-) <=> CoA + acetate + ATP | intracellular | 6.2.1.1 | - | -
MNXR390_i: ATP:acetate phosphotransferase | acetyl phosphate(2-) + ADP <=> acetate + ATP | intracellular | 2.7.2.1, 2.7.2.15 | SAK_0234 or MetaCyc_GHD7_234_MONOMER | -
MNXR59371_i: trimethylamine:electron-transferring flavoprotein oxidoreductase(demethylating) | H2O + Electron-transferring flavoprotein + trimethylamine <=> a reduced electron-transfer flavoprotein + formaldehyde + dimethylaminium | intracellular | 1.5.8.2 | SAK_1150 | -
MNXR32268_i: 3-Phosphoserine:2-oxoglutarate aminotransferase | 2-oxoglutarate + O-phospho-L-serine <=> 3-phospho-hydroxypyruvate + L-glutamate | intracellular | 2.6.1.52 | - | -